Inositol phosphate metabolism in Tsukamurella paurometabola (strain ATCC 8368 / DSM 20162 / JCM 10117 / NBRC 16120 / NCTC 13040)
Subsystem of Path2Models BMID000000140812, a genome-scale metabolic model of Tsukamurella paurometabola (strain ATCC 8368 / DSM 20162 / JCM 10117 / NBRC 16120 / NCTC 13040). It holds 15 reactions and 21 genes.
The model assigns no subsystems; reactions are grouped by the KEGG pathway of their KEGG reaction, so a group may be only a fragment of its pathway. Arrows are two-way because the pipeline did not curate directions.

1. D-glyceraldehyde-3-phosphate aldose-ketose-isomerase, EC 5.3.1.1
   glycerone phosphate ⇌ D-glyceraldehyde 3-phosphate  (intracellular)
   Genes: Tpau_2538 or MetaCyc_GI2W_2564_MONOMER

2. 1D-myo-inositol-3-phosphate lyase (isomerizing), EC 5.5.1.4
   beta-D-glucose 6-phosphate(2-) ⇌ 1D-myo-inositol 3-phosphate(2-)  (intracellular)
   Genes: Tpau_4195 or MetaCyc_GI2W_4242_MONOMER

3. 1D-myo-Inositol 3-phosphate phosphohydrolase, EC 3.1.3.25
   H2O + 1D-myo-inositol 3-phosphate(2-) ⇌ myo-inositol + phosphate  (intracellular)
   Genes: Tpau_1880 or Tpau_2040 or MetaCyc_GI2W_1895_MONOMER or MetaCyc_GI2W_2060_MONOMER or MetaCyc_GI2W_3387_MONOMER

4. myo-Inositol:NAD+ 2-oxidoreductase, EC 1.1.1.18
   H(+) + NADH(2-) + 2,4,6/3,5-pentahydroxycyclohexanone ⇌ myo-inositol + NAD(+)  (intracellular)
   Genes: Tpau_1361

5. 1D-myo-Inositol 4-phosphate phosphohydrolase, EC 3.1.3.25
   H2O + 1D-myo-inositol 4-phosphate(2-) ⇌ myo-inositol + phosphate  (intracellular)
   Genes: Tpau_1880 or Tpau_2040

6. 1D-myo-Inositol 1-phosphate phosphohydrolase, EC 3.1.3.25
   H2O + 1D-myo-inositol 1-phosphate(2-) ⇌ myo-inositol + phosphate  (intracellular)
   Genes: Tpau_1880 or Tpau_2040 or MetaCyc_GI2W_1895_MONOMER or MetaCyc_GI2W_2060_MONOMER or MetaCyc_GI2W_3387_MONOMER

7. 3-Oxopropanoate:NAD+ oxidoreductase (decarboxylating, CoA-acetylating), EC 1.2.1.-, 1.2.1.18, 1.2.1.27
   CoA + 3-oxopropanoate + NAD(+) ⇌ NADH(2-) + CO(2) + acetyl-CoA(4-)  (intracellular)
   Genes: Tpau_0842 or Tpau_1367 or Tpau_3070 or MetaCyc_GI2W_850_MONOMER or MetaCyc_GI2W_1383_MONOMER or MetaCyc_GI2W_3104_MONOMER

8. 3-Oxopropanoate:NADP+ oxidoreductase (decarboxylating, CoA-acetylating), EC 1.2.1.-, 1.2.1.18
   CO(2) + acetyl-CoA(4-) + NADPH ⇌ CoA + 3-oxopropanoate + NADP(+)  (intracellular)
   Genes: Tpau_0842 or Tpau_1367 or Tpau_3070

9. D-chiro-inositol:NAD+ oxidoreductase, EC 1.1.1.18, 1.1.1.n6
   H(+) + NADH(2-) + 2D-2,3,5/4,6-pentahydroxycyclohexanone ⇌ 1D-chiro-inositol + NAD(+)  (intracellular)
   Genes: Tpau_1361

10. 1-Phosphatidyl-D-myo-inositol inositolphosphohydrolase, EC 3.1.4.3, 4.6.1.13
   H2O + a 1-phosphatidyl-1D-myo-inositol ⇌ 1,2-diacyl-sn-glycerol + 1D-myo-inositol 1-phosphate(2-)  (intracellular)
   Genes: Tpau_2452

11. 1-Phosphatidyl-1D-myo-inositol-4,5-bisphosphate inositoltrisphosphohydrolase, EC 3.1.4.11
   H2O + 1-phosphatidyl-1D-myo-inositol 3,4-bisphosphate ⇌ H(+) + 1D-myo-inositol 1,4,5-trisphosphate + 1,2-diacyl-sn-glycerol  (intracellular)

12. 2,4,6/3,5-Pentahydroxycyclohexanone hydro-lyase, EC 4.2.1.44
   H(+) + 3D-3,5/4-trihydroxycyclohexane-1,2-dione + H2O ⇌ 2,4,6/3,5-pentahydroxycyclohexanone  (intracellular)
   Genes: Tpau_1362

13. 3D-(3,5/4)-Trihydroxycyclohexane-1,2-dione acylhydrolase (decyclizing), EC 3.7.1.-, 3.7.1.n2
   H(+) + 3D-3,5/4-trihydroxycyclohexane-1,2-dione + H2O ⇌ H(+) + 5-deoxy-D-glucuronate  (intracellular)
   Genes: Tpau_1369

14. 5-Deoxy-glucuranate isomerase, EC 5.3.1.-, 5.3.1.n1
   5-dehydro-2-deoxy-D-gluconate ⇌ 5-deoxy-D-glucuronate  (intracellular)
   Genes: Tpau_1368

15. ATP:5-dehydro-2-deoxy-D-gluconate 6-phosphotransferase, EC 2.7.1.92
   H(+) + 6-phosphonato-5-dehydro-2-deoxy-D-gluconate(3-) + ADP ⇌ 5-dehydro-2-deoxy-D-gluconate + ATP  (intracellular)
   Genes: Tpau_1365